iCN718 strain model 1400867.3: Aminosugars metabolism
Organism: Acinetobacter baumannii strain 1400867.3
9 reactions and 7 genes.

1. Glutamine-fructose-6-phosphate transaminase (GF6PTA), EC 2.6.1.16
   D-Fructose 6-phosphate + L-Glutamine -> D-Glucosamine 6-phosphate + L-Glutamate  (cytosol)
   Genes: ABAYE0089

2. Phosphoglucosamine mutase (PGAMT), EC 5.4.2.10
   D-Glucosamine 1-phosphate <-> D-Glucosamine 6-phosphate  (cytosol)
   Genes: ABAYE0167

3. Glucosamine-1-phosphate N-acetyltransferase (G1PACT), EC 2.3.1.157, 2.3.1.4
   Acetyl-CoA + D-Glucosamine 1-phosphate -> N-Acetyl-D-glucosamine 1-phosphate + CoA + H+  (cytosol)
   Genes: ABAYE0090

4. UDP-N-acetylglucosamine diphosphorylase (UAGDP), EC 2.7.7.23
   N-Acetyl-D-glucosamine 1-phosphate + H+ + UTP C9H11N2O15P3 <-> Diphosphate + UDP-N-acetyl-D-glucosamine  (cytosol)
   Genes: ABAYE0090

5. UDP-N-acetyl-D-glucosamine 2-epimerase (Hydrolysis) (UAG2EMA), EC 3.2.1.183, 5.1.3.14, 5.1.3.7
   H2O + UDP-N-acetyl-D-glucosamine <-> N-Acetyl-D-mannosamine + H+ + UDP C9H11N2O12P2  (cytosol)
   Genes: ABAYE0969

6. UDP-N-acetylglucosamine 2-epimerase (UAG2E), EC 5.1.3.14
   UDP-N-acetyl-D-glucosamine <-> UDP-N-acetyl-D-mannosamine  (cytosol)
   Genes: ABAYE0969

7. UDP-N-acetylglucosamine 1-carboxyvinyltransferase (UAGCVT), EC 2.5.1.7
   Phosphoenolpyruvate + UDP-N-acetyl-D-glucosamine -> Phosphate + UDP-N-acetyl-3-O-(1-carboxyvinyl)-D-glucosamine  (cytosol)
   Genes: ABAYE3133

8. UDP-N-acetylenolpyruvoylglucosamine reductase (UAPGR), EC 1.3.1.98
   H+ + NADPH + UDP-N-acetyl-3-O-(1-carboxyvinyl)-D-glucosamine -> NADP+ + UDP-N-acetylmuramate  (cytosol)
   Genes: ABAYE1526

9. Beta-N-acetylhexosaminidase, cytosol (AHEXASE3), EC 3.2.1.52
   N,N'-diacetylchitobiose + H2O -> 2 N-Acetyl-D-glucosamine  (cytosol)
   Genes: ABAYE3272

Genes: ABAYE0089, ABAYE0167, ABAYE0090, ABAYE0969, ABAYE3133, ABAYE1526, ABAYE3272